# Cardiolipin Biosynthesis CL(18:1(9Z)/20:3(11Z,14Z,17Z)/16:0/22:5(7Z,10Z,13Z,16Z,19Z)) (SMP0215365, PW217058)

Organism: Homo sapiens
Category: Metabolite Pathway / Metabolic

## Description
Cardiolipin (CL) is an important component of the inner mitochondrial membrane where it constitutes about 20% of the total lipid composition. It is essential for the optimal function of numerous enzymes that are involved in mitochondrial energy metabolism (Wikipedia). Cardiolipin biosynthesis occurs mainly in the mitochondria, but there also exists an alternative synthesis route for CDP-diacylglycerol that takes place in the endoplasmic reticulum. This second route may supplement this pathway. All membrane-localized enzymes are coloured dark green in the image. First, dihydroxyacetone phosphate (or glycerone phosphate) from glycolysis is used by the cytosolic enzyme glycerol-3-phosphate dehydrogenase [NAD(+)] to synthesize sn-glycerol 3-phosphate. Second, the mitochondrial outer membrane enzyme glycerol-3-phosphate acyltransferase esterifies an acyl-group to the sn-1 position of sn-glycerol 3-phosphate to form 1-acyl-sn-glycerol 3-phosphate (lysophosphatidic acid or LPA). Third, the enzyme 1-acyl-sn-glycerol-3-phosphate acyltransferase converts LPA into phosphatidic acid (PA or 1,2-diacyl-sn-glycerol 3-phosphate) by esterifying an acyl-group to the sn-2 position of the glycerol backbone. PA is then transferred to the inner mitochondrial membrane to continue cardiolipin synthesis. Fourth, magnesium-dependent phosphatidate cytidylyltransferase catalyzes the conversion of PA into CDP-diacylglycerol. Fifth, CDP-diacylglycerol--glycerol-3-phosphate 3-phosphatidyltransferase synthesizes phosphatidylglycerophosphate (PGP). Sixth, phosphatidylglycerophosphatase and protein-tyrosine phosphatase dephosphorylates PGP to form phosphatidylglycerol (PG). Last, cardiolipin synthase catalyzes the synthesis of cardiolipin by transferring a phosphatidyl group from a second CDP-diacylglycerol to PG. It requires a divalent metal cation cofactor.

## Proteins
Glycerol-3-phosphate dehydrogenase [NAD(+)], cytoplasmic (GPD1, P21695); 1-Acyl-sn-glycerol-3-phosphate acyltransferase epsilon (AGPAT5, Q9NUQ2); Phosphatidate cytidylyltransferase 2 (CDS2, O95674); CDP-diacylglycerol--glycerol-3-phosphate 3-phosphatidyltransferase, mitochondrial (PGS1, Q32NB8); Phosphatidylglycerophosphatase and protein-tyrosine phosphatase 1 (PTPMT1, Q8WUK0); Cardiolipin synthase (CRLS1, Q9UJA2); Glycerol-3-phosphate acyltransferase

## Genes in the diagram
GPAM

## Metabolites
CDP-DG(16:0/22:5(7Z,10Z,13Z,16Z,19Z)); Coenzyme A; Cytidine monophosphate; Cytidine triphosphate; Dihydroxyacetone phosphate; Eicosatrienoyl-CoA; Glycerol 3-phosphate; Hydrogen Ion; LysoPA(18:1(9Z)/0:0); NAD; NADH; Oleoyl-CoA; PG(16:0/16:0); Phosphate; Pyrophosphate; Water

## Reactions among these elements
1. Dihydroxyacetone phosphate + NADH => Glycerol 3-phosphate + NAD; enzyme: Glycerol-3-phosphate dehydrogenase [NAD(+)], cytoplasmic (GPD1)
2. Oleoyl-CoA + Glycerol 3-phosphate => Coenzyme A + LysoPA(18:1(9Z)/0:0); enzyme: Glycerol-3-phosphate acyltransferase (GPAM), glycerol-3-phosphate acyltransferase

## References
PMID 16678169, PMID 21173190, PMID 22409430, PMID 18238778, PMID 24549054, PMID 7772607, PMID 14702039, PMID 17974005